One subsystem of Lactobacillus taiwanensis strain 609h (Tjmoutinho/Lactobacillus), a genome-scale metabolic model of Lactobacillus taiwanensis: 3 reactions and 1 gene.
The model file names no subsystems; reactions are grouped by the subsystem or pathway that their identifiers have in BiGG, VMH, KEGG or MetaCyc, so a group may be only a fragment of its pathway.

1. acetyl-CoA:propanoyl-CoA 2-C-acetyltransferase, EC 2.3.1.16, 2.3.1.9
   Acetyl-CoA + Propionyl-CoA <-> CoA + 2-Methylacetoacetyl-CoA  (cytosol)
   Genes: 508451_._6_._peg_._1442

2. L-Leucine:2-oxoglutarate aminotransferase, EC 2.6.1.42, 2.6.1.6, 2.6.1.67
   2-Oxoglutarate + L-Leucine -> L-Glutamate + 4MOP  (cytosol)

3. L-Isoleucine:2-oxoglutarate aminotransferase, EC 2.6.1.42
   2-Oxoglutarate + L-Isoleucine -> L-Glutamate + 3MOP  (cytosol)

Subsystem: Valine, leucine and isoleucine degradation